One subsystem of AGORA2 Enterococcus faecalis B4018, a genome-scale metabolic model of Enterococcus faecalis B4018, version 2.01: 14 reactions and 7 genes.

1. (S)-2-methylbutanoyl-CoA:enzyme N6-(dihydrolipoyl)lysine S-(2-methylbutanoyl)transferase, EC 2.3.1.168
   2-methylbutanoyl-CoA(4-) + dihydrolipoamide <-> S-(2-Methylbutanoyl)-dihydrolipoamide + CoA  (cytosol)
   Genes: SQ7_RS11100

2. 3-methylbutanoyl-CoA:enzyme N6-(dihydrolipoyl)lysine, EC 2.3.1.168
   dihydrolipoamide + Isovaleryl-CoA <-> S-(2-Methylbutanoyl)-dihydrolipoamide + CoA  (cytosol)
   Genes: SQ7_RS11100

3. LPAMMBT2, EC 1.2.4.4
   2-Methyl-1-hydroxybutyl-TPP + lipoamide <-> S-(2-Methylbutanoyl)-dihydrolipoamide + Thiamine diphosphate  (cytosol)
   Genes: SQ7_RS11110 and SQ7_RS11105

4. Branched-chain alpha-keto acid dehydrogenase, E1 component, beta subunit (EC 1.2.4.4)
   3-methyl-2-oxobutanoate + H+ + Thiamine diphosphate -> 2-Methyl-1-hydroxypropyl-TPP + CO2  (cytosol)
   Genes: SQ7_RS11105 and SQ7_RS11110

5. LPAMMPT, EC 1.2.4.4
   2-Methyl-1-hydroxypropyl-TPP + lipoamide <-> S-(2-Methylpropanoyl)-dihydrolipoamide + Thiamine diphosphate  (cytosol)
   Genes: SQ7_RS11105 and SQ7_RS11110

6. 2-methylpropanoyl-coa[c]:enzyme N6-(dihydrolipoyl)lysine, EC 2.3.1.168
   dihydrolipoamide + isobutyryl-CoA(4-) <-> S-(2-Methylpropanoyl)-dihydrolipoamide + CoA  (cytosol)
   Genes: SQ7_RS11100

7. 3 methyl 2 oxopentanoate decarboxylase, EC 1.2.4.4
   3-methyl-2-oxopentanoate + H+ + Thiamine diphosphate -> 2-Methyl-1-hydroxybutyl-TPP + CO2  (cytosol)
   Genes: SQ7_RS11110 and SQ7_RS11105

8. 4-methyl-2-oxopentanoate decarboxylase, EC 1.2.4.4
   4-methyl-2-oxopentanoate + H+ + Thiamine diphosphate -> 3-Methyl-1-hydroxybutyl-TPP + CO2  (cytosol)
   Genes: SQ7_RS11105 and SQ7_RS11110

9. LPAMMBT, EC 1.2.4.4
   3-Methyl-1-hydroxybutyl-TPP + lipoamide <-> S-(3-Methylbutanoyl)-dihydrolipoamide + Thiamine diphosphate  (cytosol)
   Genes: SQ7_RS11105 and SQ7_RS11110

10. pyruvatethiamin diphosphate acetaldehydetransferase, EC 2.2.1.6
   H+ + Pyruvate + Thiamine diphosphate -> CO2 + Hydroxy ethyl Thiamin diphosphate  (cytosol)
   Genes: SQ7_RS08960 or (SQ7_RS09655 and SQ7_RS09650)

11. Lipoamide synthase, EC 1.2.4.1
   S-Acetyldihydrolipoamide + Thiamine diphosphate -> Hydroxy ethyl Thiamin diphosphate + lipoamide  (cytosol)
   Genes: SQ7_RS09650 and SQ7_RS09655

12. Isoleucine Transaminase, EC 2.6.1.42
   2-Oxoglutarate + L-isoleucine <-> 3-methyl-2-oxopentanoate + L-glutamate  (cytosol)
   Genes: 1157400.3.1774_18.peg

13. Leucine Transaminase, EC 2.6.1.42, 2.6.1.6, 2.6.1.67
   2-Oxoglutarate + L-leucine <-> 4-methyl-2-oxopentanoate + L-glutamate  (cytosol)
   Genes: 1157400.3.1774_18.peg

14. Valine Transaminase, EC 2.6.1.42, 2.6.1.6
   2-Oxoglutarate + L-valine <-> 3-methyl-2-oxobutanoate + L-glutamate  (cytosol)
   Genes: 1157400.3.1774_18.peg

Genes: SQ7_RS11100, SQ7_RS11105, SQ7_RS11110, SQ7_RS08960, SQ7_RS09655, SQ7_RS09650, 1157400.3.1774_18.peg

Subsystem: Valine, leucine, and isoleucine metabolism